One subsystem of nies144 (asaldivar93/haematococcus_lacustris), a genome-scale metabolic model of an organism or community that the file does not name: 26 reactions and 9 genes.

1. 4alpha-methylzymosterol-4-carboxylate 3-dehydrogenase (decarboxylating)
   4alpha-Methylzymosterol-4-carboxylate + NADP+ → 3-Keto-4-methylzymosterol + CO2 + NADPH  (cytoplasm)
   Genes: GFH13078.1

2. 4alpha-methylzymosterol demethylase
   4alpha-Methylzymosterol + H+ + 2 NADPH + 2 O2 ⇌ Formate + 2 H2O + 2 NADP+ + Zymosterol  (cytoplasm)

3. cycloeucalenol synthase
   2 H+ + 24-Methylenecycloartanol + NADPH + 2 O2 ⇌ Cycloeucalenol + Formate + 2 H2O + NADP+  (cytoplasm)

4. delta8,24-cholestadien-3beta-ol delta7-delta8-isomerase, EC 5.3.3.5
   Zymosterol → 5alpha-Cholesta-7,24-dien-3beta-ol  (cytoplasm)
   Genes: GFH24843.1

5. 7-dehydrodesmosterol desaturase
   5alpha-Cholesta-7,24-dien-3beta-ol + FAD ⇌ 7-Dehydrodesmosterol + FADH2  (cytoplasm)

6. desmosterol desaturase
   7-Dehydrodesmosterol + FADH2 ⇌ Desmosterol + FAD  (cytoplasm)

7. 5alpha-cholest-7-en-3beta-ol delta7-delta8-isomerase, EC 5.3.3.5
   Zymostenol → Lathosterol  (cytoplasm)
   Genes: GFH24843.1

8. lathosterol, NADPH:oxygen 5-oxidoreductase, EC 1.14.21.6
   H+ + Lathosterol + NADPH + O2 → Cholesta-5,7-dien-3beta-ol + 2 H2O + NADP+  (cytoplasm)

9. vitamin D3 synthesis (non-enzymatic, UV-light requiring)
   Cholesta-5,7-dien-3beta-ol + photon (281 to 306 nm, UVB) → Vitamin D3  (cytoplasm)

10. 2-C-methyl-D-erythritol 4-phosphate cytidylyltransferase, EC 2.7.7.60
   2-C-Methyl-D-erythritol 4-phosphate + CTP ⇌ 4-(Cytidine 5'-diphospho)-2-C-methyl-D-erythritol + Diphosphate  (chloroplast)

11. 4-(cytidine 5'-diphospho)-2-C-methyl-D-erythritol kinase, EC 2.7.1.148
   4-(Cytidine 5'-diphospho)-2-C-methyl-D-erythritol + ATP → ADP + H+ + 2-Phospho-4-(cytidine 5'-diphospho)-2-C-methyl-D-erythritol  (chloroplast)
   Genes: GFH24651.1

12. 2-C-methyl-D-erythritol 2,4-cyclodiphosphate synthase, EC 4.6.1.12
   2-Phospho-4-(cytidine 5'-diphospho)-2-C-methyl-D-erythritol ⇌ 2-C-Methyl-D-erythritol 2,4-cyclodiphosphate + CMP  (chloroplast)

13. 4-hydroxy-3-methylbut-2-en-1-yl diphosphate synthase, EC 1.17.4.3
   2-C-Methyl-D-erythritol 2,4-cyclodiphosphate + Protein dithiol ⇌ H+ + 1-Hydroxy-2-methyl-2-butenyl 4-diphosphate + H2O + Protein disulfide  (chloroplast)
   Genes: GFH28029.1

14. isopentenyl-diphosphate synthase, EC 1.17.1.2
   H+ + 1-Hydroxy-2-methyl-2-butenyl 4-diphosphate + NADPH → H2O + Isopentenyl diphosphate + NADP+  (chloroplast)

15. farnesyl pyrophosphate synthase, chloroplast, EC 2.5.1.10
   Geranyl diphosphate + Isopentenyl diphosphate → trans,trans-Farnesyl diphosphate + H+ + Diphosphate  (chloroplast)
   Genes: GFH11550.1

16. geranylgeranyl diphosphate synthase
   trans,trans-Farnesyl diphosphate + Isopentenyl diphosphate → Geranylgeranyl diphosphate + H+ + Diphosphate  (chloroplast)
   Genes: GFH09986.1

17. geranyl pyrophosphate synthase, chloroplast, EC 2.5.1.1
   Dimethylallyl diphosphate + Isopentenyl diphosphate → Geranyl diphosphate + H+ + Diphosphate  (chloroplast)
   Genes: GFH09986.1

18. dimethylallyl-diphosphate synthase, EC 1.17.1.2
   H+ + 1-Hydroxy-2-methyl-2-butenyl 4-diphosphate + NADPH → Dimethylallyl diphosphate + H2O + NADP+  (chloroplast)

19. 1-deoxy-D-xylulose-5-phosphate synthase, EC 2.2.1.7
   D-glyceraldehyde 3-phosphate + H+ + Pyruvate → CO2 + 1-Deoxy-D-xylulose 5-phosphate  (chloroplast)

20. geranyl pyrophosphate synthase
   Dimethylallyl diphosphate + Isopentenyl diphosphate → Geranyl diphosphate + Diphosphate  (cytoplasm)
   Genes: GFH09986.1

21. farnesyl pyrophosphate synthase
   Geranyl diphosphate + Isopentenyl diphosphate → trans,trans-Farnesyl diphosphate + Diphosphate  (cytoplasm)
   Genes: GFH11550.1

22. homogentisate phytyltransferase, EC 2.5.1.115
   Homogentisate + Phytyl diphosphate → CO2 + 2-Methyl-6-phytylquinol + Diphosphate  (chloroplast)
   Genes: GFH15485.1

23. 2-methyl-6-phytylquinol methyltransferase, EC 2.1.1.295
   S-Adenosyl-L-methionine + 2-Methyl-6-phytylquinol ⇌ S-Adenosyl-L-homocysteine + 2,3-Dimethyl-5-phytylquinol + H+  (chloroplast)
   Genes: GFH12581.1 or GFH29323.1

24. delta-tocopherol methyltransferase, EC 2.1.1.95
   S-Adenosyl-L-methionine + delta-Tocopherol → S-Adenosyl-L-homocysteine + beta-Tocopherol + H+  (chloroplast)
   Genes: GFH12581.1 or GFH29323.1

25. beta-tocopherol methyltransferase
   S-Adenosyl-L-methionine + beta-Tocopherol → S-Adenosyl-L-homocysteine + alpha-Tocopherol + H+  (chloroplast)
   Genes: GFH12581.1 or GFH29323.1

26. gamma-tocopherol methyltransferase, EC 2.1.1.95
   S-Adenosyl-L-methionine + gamma-Tocopherol → S-Adenosyl-L-homocysteine + alpha-Tocopherol + H+  (chloroplast)
   Genes: GFH12581.1 or GFH29323.1

Subsystem: G_Biosynthesis of steroids